One subsystem of AGORA2 Prevotella nigrescens ATCC 33563, a genome-scale metabolic model of Prevotella nigrescens ATCC 33563, version 2.01: 6 reactions and 4 genes.
Reactions are grouped by the subsystem they have in other AGORA2 strains.

reaction | equation | compartment | EC | gene rule | PMID
anthranilate synthase | chorismate + L-glutamine => anthranilate + L-glutamate + H+ + Pyruvate | cytoplasm | 4.1.3.27 | 997352.4.262_2.peg | -
Tryptophanase (L-tryptophan) | H2O + L-tryptophan <=> Indole + Ammonium + Pyruvate | cytoplasm | 4.1.99.1 | - | -
tryptophan synthase (indole) | Indole + L-serine => H2O + L-tryptophan | cytoplasm | 4.2.1.122, 4.2.1.20 | - | -
anthranilate synthase 2 | chorismate + Ammonium => anthranilate + H2O + H+ + Pyruvate | cytoplasm | 4.1.3.27 | 997352.4.peg.262 | -
phosphoribosylanthranilate isomerase | N-(5-Phospho-D-ribosyl)anthranilate <=> 1-(2-Carboxyphenylamino)-1-deoxy-D-ribulose 5-phosphate | cytoplasm | 5.3.1.24 | 997352.4.263_6.peg | -
indole-3-glycerol-phosphate synthase | 1-(2-Carboxyphenylamino)-1-deoxy-D-ribulose 5-phosphate + H+ => C-(3-Indolyl)-glycerol 3-phosphate + CO2 + H2O | cytoplasm | 4.1.1.48 | 997352.4.264_9.peg | -

Subsystem: Tryptophan metabolism